One subsystem of Enterobacter_3 (cgj-tang/MAMBO_MCMC_run), a genome-scale metabolic model of Enterobacter sp. 638: 3 reactions and 4 genes.
The model file names no subsystems; reactions are grouped by the subsystem or pathway that their identifiers have in BiGG, VMH, KEGG or MetaCyc, so a group may be only a fragment of its pathway.

1. L tyrosine carboxy lyase tyramine forming, EC 4.1.1.25, 4.1.1.28
   H+ + L-Tyrosine -> CO2 + Tyramine  (cytosol_0)
   Genes: fig|399742.10.peg.4195

2. 3 4 Dihydroxy L phenylalanine carboxy lyase, EC 4.1.1.25, 4.1.1.28
   H+ + L-Dopa <-> CO2 + Dopamine  (cytosol_0)
   Genes: fig|399742.10.peg.4195

3. 3,4-Dihydroxyphenylethyleneglycol:NAD+ oxidoreductase, EC 1.1.1.1
   NAD + 3,4-Dihydroxyphenylethyleneglycol <-> NADH + H+ + 3,4-Dihydroxymandelaldehyde  (cytosol_0)
   Genes: (fig|399742.10.peg.265) or (fig|399742.10.peg.2446) or (fig|399742.10.peg.3812)

Subsystem: Tyrosine metabolism